Fructose and mannose metabolism in Ruminococcus champanellensis (metagenomic species pangenome msp_0367)
Subsystem of Gut microbiome atlas model msp_0367, a genome-scale metabolic model of Ruminococcus champanellensis (metagenomic species pangenome msp_0367). It holds 9 reactions.
The model file names no subsystems; reactions are grouped by the subsystem or pathway that their identifiers have in BiGG, VMH, KEGG or MetaCyc, so a group may be only a fragment of its pathway.

reaction | equation | compartment | EC | gene rule | PMID
D-Mannose 6-phosphate 1,6-phosphomutase | D-mannose-6-phosphate <=> D-Mannose1-phosphate | cytosol | 5.4.2.8 | - | -
GTP:alpha-D-mannose-1-phosphate guanylyltransferase | GTP + D-Mannose1-phosphate <=> PPi + GDP-mannose | cytosol | 2.7.7.13 | - | -
GDPmannose 4,6-hydro-lyase | GDP-mannose => H2O + GDP-4-dehydro-D-rhamnose | cytosol | 4.2.1.47 | - | -
GDP-6-deoxy-D-mannose:NAD+ 4-oxidoreductase | NADH + H+ + GDP-4-dehydro-D-rhamnose => NAD + GDP-D-rhamnose | cytosol | 1.1.1.187, 1.1.1.281 | - | -
GDP-6-deoxy-D-mannose:NADP+ 4-oxidoreductase | NADP + GDP-D-rhamnose <=> NADPH + H+ + GDP-4-dehydro-D-rhamnose | cytosol | 1.1.1.187, 1.1.1.281 | - | -
ATP:D-fructose-1-phosphate 6-phosphotransferase | ATP + D-fructose-1-phosphate => ADP + D-fructose-1,6-bisphosphate | cytosol | 2.7.1.56 | - | -
D-Fructose 1-phosphate D-glyceraldehyde-3-phosphate-lyase | D-fructose-1-phosphate => Glycerone-phosphate + D-Glyceraldehyde | cytosol | 4.1.2.13 | - | -
rxn02313 | NADPH + H+ + L-Sorbose 1P => NADP + Sorbitol 6-phosphate | cytosol | 1.1.1.- | - | -
Protein-N(pai)-phosphohistidine:sugar N(pai)-phosphotransferase | H+ + Sorbitol + Protein N-pros-phosphohistidine => Sorbitol 6-phosphate + Protein histidine | cytosol | 2.7.1.69 | - | -